1101 (emmaatlls/git_repository_emma): Transport, solvent extrusion
Organism: an organism or community that the file does not name
19 reactions and 16 genes.
The model file names no subsystems; reactions are grouped by the subsystem or pathway that their identifiers have in BiGG, VMH, KEGG or MetaCyc, so a group may be only a fragment of its pathway.

- Ampicillin [cytosol] + H+ [periplasm] → Ampicillin [extracellular space] + H+ [cytosol]. Ampicilin  transport out via proton antiport TtgABC system  cytoplasmexternal, encoded by (HAOEBK_04135 and HAOEBK_04136) or (HAOEBK_04426 and HAOEBK_04427 and HAOEBK_05952).
- Ampicillin [periplasm] + H+ [periplasm] → Ampicillin [extracellular space] + H+ [cytosol]. Ampicilin  transport out via proton antiport TtgABC system  periplasmexternal, encoded by (HAOEBK_04135 and HAOEBK_04136) or (HAOEBK_04426 and HAOEBK_04427 and HAOEBK_05952).
- Chloramphenicol [cytosol] + H+ [periplasm] → Chloramphenicol [extracellular space] + H+ [cytosol]. Chloramphenicol extrusion, encoded by (HAOEBK_04135 and HAOEBK_04136) or (HAOEBK_04426 and HAOEBK_04427 and HAOEBK_05952).
- ATP [cytosol] + Chloramphenicol [cytosol] + H2O [cytosol] → ADP [cytosol] + Chloramphenicol [extracellular space] + H+ [cytosol] + Phosphate [cytosol]. Chloramphenicol extrusion via ABC system, encoded by HAOEBK_00530 and HAOEBK_00532 and HAOEBK_00533.
- Formaldehyde [cytosol] + H+ [periplasm] → Formaldehyde [extracellular space] + H+ [cytosol]. Formaldehyde extrusion pump, encoded by HAOEBK_00176 and HAOEBK_00177 and HAOEBK_04985.
- Formaldehyde [cytosol] + H+ [periplasm] → Formaldehyde [periplasm] + H+ [cytosol]. Formaldehyde extrusion  pp, encoded by HAOEBK_01164 or HAOEBK_04738.
- H+ [periplasm] + Indole 3 acetate [cytosol] → H+ [cytosol] + Indole 3 acetate [periplasm]. Indole 3 acetic acid export  periplasm, encoded by HAOEBK_02450 or HAOEBK_03517.
- H+ [periplasm] + Indole [cytosol] → H+ [cytosol] + Indole [extracellular space]. Indole transport out via proton antiport  cytosolexternal, encoded by (HAOEBK_04135 and HAOEBK_04136) or (HAOEBK_04426 and HAOEBK_04427 and HAOEBK_05952).
- H+ [periplasm] + Indole [periplasm] → H+ [cytosol] + Indole [extracellular space]. Indole transport out via proton antiport  periplasmexternal, encoded by (HAOEBK_04135 and HAOEBK_04136) or (HAOEBK_04426 and HAOEBK_04427 and HAOEBK_05952).
- H+ [periplasm] + M-Xylene [cytosol] → H+ [cytosol] + M-Xylene [extracellular space]. M xylene  transport out via proton antiport  cytosolexternal, encoded by (HAOEBK_04135 and HAOEBK_04136) or (HAOEBK_04426 and HAOEBK_04427 and HAOEBK_05952).
- H+ [periplasm] + M-Xylene [periplasm] → H+ [cytosol] + M-Xylene [extracellular space]. M xylene transport out via proton antiport  periplasmexternal, encoded by (HAOEBK_04135 and HAOEBK_04136) or (HAOEBK_04426 and HAOEBK_04427 and HAOEBK_05952).
- ATP [cytosol] + H2O [cytosol] + Phenylethyl alcohol [cytosol] → ADP [cytosol] + H+ [cytosol] + Phenylethyl alcohol [extracellular space] + Phosphate [cytosol]. Phenylethanol extrusiont via ABC system, encoded by HAOEBK_00530 and HAOEBK_00532 and HAOEBK_00533.
- H+ [periplasm] + P-methyltoluene [cytosol] → H+ [cytosol] + P-methyltoluene [extracellular space]. P xylene  transport out via proton antiport  cytosolexternal, encoded by (HAOEBK_04135 and HAOEBK_04136) or (HAOEBK_04426 and HAOEBK_04427 and HAOEBK_05952).
- H+ [periplasm] + P-methyltoluene [periplasm] → H+ [cytosol] + P-methyltoluene [extracellular space]. P xylene transport out via proton antiport  periplasmexternal, encoded by (HAOEBK_04135 and HAOEBK_04136) or (HAOEBK_04426 and HAOEBK_04427 and HAOEBK_05952).
- H+ [periplasm] + Toluene [cytosol] → H+ [cytosol] + Toluene [extracellular space]. Toluene  transport out via proton antiport  cytosolexternal, encoded by (HAOEBK_04135 and HAOEBK_04136) or (HAOEBK_04426 and HAOEBK_04427 and HAOEBK_05952).
- H+ [periplasm] + Toluene [cytosol] → H+ [cytosol] + Toluene [periplasm]. Toluene  transport out via proton antiport  cytosolperiplasm, encoded by HAOEBK_05636.
- H+ [periplasm] + Toluene [periplasm] → H+ [cytosol] + Toluene [extracellular space]. Toluene transport out via proton antiport  periplasmexternal, encoded by (HAOEBK_04135 and HAOEBK_04136) or (HAOEBK_04426 and HAOEBK_04427 and HAOEBK_05952).
- H+ [periplasm] + Tetracycline [cytosol] → H+ [cytosol] + Tetracycline [extracellular space]. Tetracycline transport via TtgABC  system, encoded by (HAOEBK_04135 and HAOEBK_04136) or (HAOEBK_04426 and HAOEBK_04427 and HAOEBK_05952).
- H+ [periplasm] + Tetracycline [cytosol] → H+ [cytosol] + Tetracycline [periplasm]. Tetracycline Efflux  MSF, encoded by HAOEBK_05636.

Genes: HAOEBK_04135, HAOEBK_04136, HAOEBK_04426, HAOEBK_04427, HAOEBK_05952, HAOEBK_00530, HAOEBK_00532, HAOEBK_00533, HAOEBK_00176, HAOEBK_00177, HAOEBK_04985, HAOEBK_01164, HAOEBK_04738, HAOEBK_02450, HAOEBK_03517, HAOEBK_05636